One subsystem of Lactobacillus lindneri DSM 20690 = JCM 11027 strain DSM 20690 (Tjmoutinho/Lactobacillus), a genome-scale metabolic model of Fructilactobacillus lindneri DSM 20690 = JCM 11027: 8 reactions and 8 genes.
The model file names no subsystems; reactions are grouped by the subsystem or pathway that their identifiers have in BiGG, VMH, KEGG or MetaCyc, so a group may be only a fragment of its pathway.

- ATP + D-Ribulose <-> ADP + H+ + D-Ribulose5-phosphate in the cytosol. ATP:D-ribulose 5-phosphotransferase (EC 2.7.1.16, 2.7.1.47), encoded by 1122148_._7_._peg_._639.
- Xylose <-> D-Lyxulose in the cytosol. D-xylose aldose-ketose-isomerase (EC 5.3.1.5), encoded by 1122148_._7_._peg_._1040.
- ATP + D-Lyxulose <-> ADP + H+ + D-Xylulose5-phosphate in the cytosol. ATP:D-xylulose 5-phosphotransferase (EC 2.7.1.17), encoded by 1122148_._7_._peg_._398.
- UTP + Glucose-1-phosphate <-> PPi + UDP-glucose in the cytosol. UTP:alpha-D-glucose-1-phosphate uridylyltransferase (EC 2.7.7.9), encoded by 1122148_._7_._peg_._994.
- L-ribulose-5-phosphate <-> L-Xylulose 5-phosphate in the cytosol. L-ribulose-5-phosphate 3-epimerase (EC 5.-.-.-, 5.1.3.1, 5.1.3.22), encoded by 1122148_._7_._peg_._1442.
- NADP + L-Lyxitol <-> NADPH + H+ + L-Arabinose in the cytosol. L-Arabitol:NADP+ 1-oxidoreductase (EC 1.1.1.21), encoded by 1122148_._7_._peg_._659.
- L-Arabinose <-> L-Ribulose in the cytosol. L-Arabinose aldose-ketose-isomerase (EC 5.3.1.4), encoded by 1122148_._7_._peg_._477.
- L-Xylulose 1-phosphate <-> Glycerone-phosphate + Glycolaldehyde in the cytosol. L-xylulose 1-phosphate glycolaldehyde-lyase (glycerone-phosphate-forming) (EC 4.1.2.19), encoded by 1122148_._7_._peg_._134.

Genes: 1122148_._7_._peg_._398, 1122148_._7_._peg_._639, 1122148_._7_._peg_._477, 1122148_._7_._peg_._1040, 1122148_._7_._peg_._994, 1122148_._7_._peg_._1442, 1122148_._7_._peg_._659, 1122148_._7_._peg_._134

Subsystem: Pentose and glucuronate interconversions